Cardiolipin Biosynthesis CL(i-12:0/a-25:0/i-12:0/a-17:0)[rac] (SMP0371763)

Organism: Homo sapiens
Category: Metabolite Pathway / Metabolic

Summary
Cardiolipin (CL) is an important component of the inner mitochondrial membrane where it constitutes about 20% of the total lipid composition. It is essential for the optimal function of numerous enzymes that are involved in mitochondrial energy metabolism (Wikipedia). Cardiolipin biosynthesis occurs mainly in the mitochondria, but there also exists an alternative synthesis route for CDP-diacylglycerol that takes place in the endoplasmic reticulum. This second route may supplement this pathway. All membrane-localized enzymes are coloured dark green in the image. First, dihydroxyacetone phosphate (or glycerone phosphate) from glycolysis is used by the cytosolic enzyme glycerol-3-phosphate dehydrogenase [NAD(+)] to synthesize sn-glycerol 3-phosphate. Second, the mitochondrial outer membrane enzyme glycerol-3-phosphate acyltransferase esterifies an acyl-group to the sn-1 position of sn-glycerol 3-phosphate to form 1-acyl-sn-glycerol 3-phosphate (lysophosphatidic acid or LPA). Third, the enzyme 1-acyl-sn-glycerol-3-phosphate acyltransferase converts LPA into phosphatidic acid (PA or 1,2-diacyl-sn-glycerol 3-phosphate) by esterifying an acyl-group to the sn-2 position of the glycerol backbone. PA is then transferred to the inner mitochondrial membrane to continue cardiolipin synthesis. Fourth, magnesium-dependent phosphatidate cytidylyltransferase catalyzes the conversion of PA into CDP-diacylglycerol. Fifth, CDP-diacylglycerol--glycerol-3-phosphate 3-phosphatidyltransferase synthesizes phosphatidylglycerophosphate (PGP). Sixth, phosphatidylglycerophosphatase and protein-tyrosine phosphatase dephosphorylates PGP to form phosphatidylglycerol (PG). Last, cardiolipin synthase catalyzes the synthesis of cardiolipin by transferring a phosphatidyl group from a second CDP-diacylglycerol to PG. It requires a divalent metal cation cofactor.

Reactions among these elements
1. Dihydroxyacetone phosphate + NADH => Glycerol 3-phosphate + NAD; catalyst: Glycerol-3-phosphate dehydrogenase [NAD(+)], cytoplasmic (GPD1)
2. Isododecanoyl-CoA + Glycerol 3-phosphate => Coenzyme A + LysoPA(i-12:0/0:0); catalyst: Glycerol-3-phosphate acyltransferase (GPAM)
3. LysoPA(i-12:0/0:0) + Anteisopentacosanoyl-CoA => PA(i-12:0/a-25:0) + Coenzyme A; catalyst: 1-Acyl-sn-glycerol-3-phosphate acyltransferase epsilon (AGPAT5)
4. Cytidine triphosphate + PA(i-12:0/a-25:0) => Pyrophosphate + CDP-DG(i-12:0/a-25:0); catalyst: Phosphatidate cytidylyltransferase 2 (CDS2)
5. CDP-DG(i-12:0/a-25:0) + Glycerol 3-phosphate => PGP(i-12:0/a-25:0) + Cytidine monophosphate; catalyst: CDP-diacylglycerol--glycerol-3-phosphate 3-phosphatidyltransferase, mitochondrial (PGS1)

Proteins
Glycerol-3-phosphate dehydrogenase [NAD(+)], cytoplasmic (GPD1, P21695); 1-Acyl-sn-glycerol-3-phosphate acyltransferase epsilon (AGPAT5, Q9NUQ2); Phosphatidate cytidylyltransferase 2 (CDS2, O95674); CDP-diacylglycerol--glycerol-3-phosphate 3-phosphatidyltransferase, mitochondrial (PGS1, Q32NB8); Phosphatidylglycerophosphatase and protein-tyrosine phosphatase 1 (PTPMT1, Q8WUK0); Cardiolipin synthase (CRLS1, Q9UJA2); Glycerol-3-phosphate acyltransferase

Genes in the diagram
GPAM

Metabolites
Anteisopentacosanoyl-CoA; CDP-DG(i-12:0/a-17:0); CDP-DG(i-12:0/a-25:0); Coenzyme A; Cytidine monophosphate; Cytidine triphosphate; Dihydroxyacetone phosphate; Glycerol 3-phosphate; Hydrogen Ion; Isododecanoyl-CoA; LysoPA(i-12:0/0:0); NAD; NADH; PA(i-12:0/a-25:0); PG(16:0/16:0); PGP(i-12:0/a-25:0); Phosphate; Pyrophosphate; Water

References
PMID 16678169, PMID 21173190, PMID 22409430, PMID 18238778, PMID 24549054, PMID 7772607, PMID 14702039, PMID 17974005